One subsystem of Model Exported from COBRA Toolbox (emilpaulitz/PCM), a genome-scale metabolic model of an organism or community that the file does not name: 1506 reactions and 120 genes (part 6 of 44).

reaction | equation | compartment | EC | gene rule | PMID
ATPase (reversible) | H2O, water [chloroplast] + Adenosine 5-triphosphate [chloroplast] + 3 H+, proton [chloroplast] + 0.0162728 prot_G01580 [chloroplast] + 0.032 prot_G01597 [chloroplast] + 0.00481268 prot_G01626 [chloroplast] + 0.0328775 prot_G01702 [chloroplast] + 0.0149979 prot_P56759 [chloroplast] + 0.00568091 prot_P56760 [chloroplast] => Adenosine 5-diphosphate [chloroplast] + Orthophosphate [chloroplast] + 4 H+, proton [thylakoidLumen] | several | 3.6.3.14 | ATIshikawa_CG10030 and ATIshikawa_CG10260 and ATIshikawa_CG10590 and ATIshikawa_CG10600 and AtCg00130 and AtCg00140 | -
ATPase | Adenosine 5-diphosphate [chloroplast] + Orthophosphate [chloroplast] + 4 H+, proton [thylakoidLumen] + 0.032 prot_G01597 [chloroplast] + 0.00481268 prot_G01626 [chloroplast] + 0.0328775 prot_G01641 [chloroplast] + 0.0162728 prot_G01722 [chloroplast] + 0.0149979 prot_P56759 [chloroplast] + 0.00568091 prot_P56760 [chloroplast] => H2O, water [chloroplast] + Adenosine 5-triphosphate [chloroplast] + 3 H+, proton [chloroplast] | several | 3.6.3.14 | ATIshikawa_CG10020 and ATIshikawa_CG10270 and ATIshikawa_CG10590 and ATIshikawa_CG10600 and AtCg00130 and AtCg00140 | -
ATPase (reversible) | H2O, water [chloroplast] + Adenosine 5-triphosphate [chloroplast] + 3 H+, proton [chloroplast] + 0.032 prot_G01597 [chloroplast] + 0.00481268 prot_G01626 [chloroplast] + 0.0328775 prot_G01641 [chloroplast] + 0.0162728 prot_G01722 [chloroplast] + 0.0149979 prot_P56759 [chloroplast] + 0.00568091 prot_P56760 [chloroplast] => Adenosine 5-diphosphate [chloroplast] + Orthophosphate [chloroplast] + 4 H+, proton [thylakoidLumen] | several | 3.6.3.14 | ATIshikawa_CG10020 and ATIshikawa_CG10270 and ATIshikawa_CG10590 and ATIshikawa_CG10600 and AtCg00130 and AtCg00140 | -
ATPase | Adenosine 5-diphosphate [chloroplast] + Orthophosphate [chloroplast] + 4 H+, proton [thylakoidLumen] + 0.032 prot_G01543 [chloroplast] + 0.0162728 prot_G01580 [chloroplast] + 0.0328775 prot_G01654 [chloroplast] + 0.00650071 prot_G01693 [chloroplast] + 0.0149979 prot_P56759 [chloroplast] + 0.00568091 prot_P56760 [chloroplast] => H2O, water [chloroplast] + Adenosine 5-triphosphate [chloroplast] + 3 H+, proton [chloroplast] | several | 3.6.3.14 | ATIshikawa_CG10030 and ATIshikawa_CG10150 and ATIshikawa_CG10350 and ATIshikawa_CG10880 and AtCg00130 and AtCg00140 | -
ATPase (reversible) | H2O, water [chloroplast] + Adenosine 5-triphosphate [chloroplast] + 3 H+, proton [chloroplast] + 0.032 prot_G01543 [chloroplast] + 0.0162728 prot_G01580 [chloroplast] + 0.0328775 prot_G01654 [chloroplast] + 0.00650071 prot_G01693 [chloroplast] + 0.0149979 prot_P56759 [chloroplast] + 0.00568091 prot_P56760 [chloroplast] => Adenosine 5-diphosphate [chloroplast] + Orthophosphate [chloroplast] + 4 H+, proton [thylakoidLumen] | several | 3.6.3.14 | ATIshikawa_CG10030 and ATIshikawa_CG10150 and ATIshikawa_CG10350 and ATIshikawa_CG10880 and AtCg00130 and AtCg00140 | -
ATPase | Adenosine 5-diphosphate [chloroplast] + Orthophosphate [chloroplast] + 4 H+, proton [thylakoidLumen] + 0.032 prot_G01543 [chloroplast] + 0.0162728 prot_G01622 [chloroplast] + 0.0328775 prot_G01641 [chloroplast] + 0.00650071 prot_G01693 [chloroplast] + 0.0149979 prot_P56759 [chloroplast] + 0.00568091 prot_P56760 [chloroplast] => H2O, water [chloroplast] + Adenosine 5-triphosphate [chloroplast] + 3 H+, proton [chloroplast] | several | 3.6.3.14 | ATIshikawa_CG10020 and ATIshikawa_CG10160 and ATIshikawa_CG10350 and ATIshikawa_CG10880 and AtCg00130 and AtCg00140 | -
ATPase (reversible) | H2O, water [chloroplast] + Adenosine 5-triphosphate [chloroplast] + 3 H+, proton [chloroplast] + 0.032 prot_G01543 [chloroplast] + 0.0162728 prot_G01622 [chloroplast] + 0.0328775 prot_G01641 [chloroplast] + 0.00650071 prot_G01693 [chloroplast] + 0.0149979 prot_P56759 [chloroplast] + 0.00568091 prot_P56760 [chloroplast] => Adenosine 5-diphosphate [chloroplast] + Orthophosphate [chloroplast] + 4 H+, proton [thylakoidLumen] | several | 3.6.3.14 | ATIshikawa_CG10020 and ATIshikawa_CG10160 and ATIshikawa_CG10350 and ATIshikawa_CG10880 and AtCg00130 and AtCg00140 | -
ATPase | Adenosine 5-diphosphate [chloroplast] + Orthophosphate [chloroplast] + 4 H+, proton [thylakoidLumen] + 0.0162728 prot_G01580 [chloroplast] + 0.0328775 prot_G01641 [chloroplast] + 0.0186702 prot_G01691 [chloroplast] + 0.00650071 prot_G01693 [chloroplast] + 0.0149979 prot_P56759 [chloroplast] + 0.00568091 prot_P56760 [chloroplast] => H2O, water [chloroplast] + Adenosine 5-triphosphate [chloroplast] + 3 H+, proton [chloroplast] | several | 3.6.3.14 | ATIshikawa_CG10020 and ATIshikawa_CG10030 and ATIshikawa_CG10350 and ATIshikawa_CG11000 and AtCg00130 and AtCg00140 | -
ATPase (reversible) | H2O, water [chloroplast] + Adenosine 5-triphosphate [chloroplast] + 3 H+, proton [chloroplast] + 0.0162728 prot_G01580 [chloroplast] + 0.0328775 prot_G01641 [chloroplast] + 0.0186702 prot_G01691 [chloroplast] + 0.00650071 prot_G01693 [chloroplast] + 0.0149979 prot_P56759 [chloroplast] + 0.00568091 prot_P56760 [chloroplast] => Adenosine 5-diphosphate [chloroplast] + Orthophosphate [chloroplast] + 4 H+, proton [thylakoidLumen] | several | 3.6.3.14 | ATIshikawa_CG10020 and ATIshikawa_CG10030 and ATIshikawa_CG10350 and ATIshikawa_CG11000 and AtCg00130 and AtCg00140 | -
ATPase | Adenosine 5-diphosphate [chloroplast] + Orthophosphate [chloroplast] + 4 H+, proton [thylakoidLumen] + 0.00481268 prot_G01572 [chloroplast] + 0.0162728 prot_G01580 [chloroplast] + 0.0186702 prot_G01691 [chloroplast] + 0.0328775 prot_G01702 [chloroplast] + 0.0149979 prot_P56759 [chloroplast] + 0.00568091 prot_P56760 [chloroplast] => H2O, water [chloroplast] + Adenosine 5-triphosphate [chloroplast] + 3 H+, proton [chloroplast] | several | 3.6.3.14 | ATIshikawa_CG10030 and ATIshikawa_CG10260 and ATIshikawa_CG11000 and ATIshikawa_CG11100 and AtCg00130 and AtCg00140 | -
ATPase (reversible) | H2O, water [chloroplast] + Adenosine 5-triphosphate [chloroplast] + 3 H+, proton [chloroplast] + 0.00481268 prot_G01572 [chloroplast] + 0.0162728 prot_G01580 [chloroplast] + 0.0186702 prot_G01691 [chloroplast] + 0.0328775 prot_G01702 [chloroplast] + 0.0149979 prot_P56759 [chloroplast] + 0.00568091 prot_P56760 [chloroplast] => Adenosine 5-diphosphate [chloroplast] + Orthophosphate [chloroplast] + 4 H+, proton [thylakoidLumen] | several | 3.6.3.14 | ATIshikawa_CG10030 and ATIshikawa_CG10260 and ATIshikawa_CG11000 and ATIshikawa_CG11100 and AtCg00130 and AtCg00140 | -
ATPase | Adenosine 5-diphosphate [chloroplast] + Orthophosphate [chloroplast] + 4 H+, proton [thylakoidLumen] + 0.0162728 prot_G01622 [chloroplast] + 0.0328775 prot_G01654 [chloroplast] + 0.032 prot_G01657 [chloroplast] + 0.00650071 prot_G01693 [chloroplast] + 0.0149979 prot_P56759 [chloroplast] + 0.00568091 prot_P56760 [chloroplast] => H2O, water [chloroplast] + Adenosine 5-triphosphate [chloroplast] + 3 H+, proton [chloroplast] | several | 3.6.3.14 | ATIshikawa_CG10150 and ATIshikawa_CG10160 and ATIshikawa_CG10350 and ATIshikawa_CG10730 and AtCg00130 and AtCg00140 | -
ATPase (reversible) | H2O, water [chloroplast] + Adenosine 5-triphosphate [chloroplast] + 3 H+, proton [chloroplast] + 0.0162728 prot_G01622 [chloroplast] + 0.0328775 prot_G01654 [chloroplast] + 0.032 prot_G01657 [chloroplast] + 0.00650071 prot_G01693 [chloroplast] + 0.0149979 prot_P56759 [chloroplast] + 0.00568091 prot_P56760 [chloroplast] => Adenosine 5-diphosphate [chloroplast] + Orthophosphate [chloroplast] + 4 H+, proton [thylakoidLumen] | several | 3.6.3.14 | ATIshikawa_CG10150 and ATIshikawa_CG10160 and ATIshikawa_CG10350 and ATIshikawa_CG10730 and AtCg00130 and AtCg00140 | -
ATPase | Adenosine 5-diphosphate [chloroplast] + Orthophosphate [chloroplast] + 4 H+, proton [thylakoidLumen] + 0.032 prot_G01597 [chloroplast] + 0.0162728 prot_G01622 [chloroplast] + 0.00650071 prot_G01693 [chloroplast] + 0.0328775 prot_G01702 [chloroplast] + 0.0149979 prot_P56759 [chloroplast] + 0.00568091 prot_P56760 [chloroplast] => H2O, water [chloroplast] + Adenosine 5-triphosphate [chloroplast] + 3 H+, proton [chloroplast] | several | 3.6.3.14 | ATIshikawa_CG10160 and ATIshikawa_CG10260 and ATIshikawa_CG10350 and ATIshikawa_CG10600 and AtCg00130 and AtCg00140 | -
ATPase (reversible) | H2O, water [chloroplast] + Adenosine 5-triphosphate [chloroplast] + 3 H+, proton [chloroplast] + 0.032 prot_G01597 [chloroplast] + 0.0162728 prot_G01622 [chloroplast] + 0.00650071 prot_G01693 [chloroplast] + 0.0328775 prot_G01702 [chloroplast] + 0.0149979 prot_P56759 [chloroplast] + 0.00568091 prot_P56760 [chloroplast] => Adenosine 5-diphosphate [chloroplast] + Orthophosphate [chloroplast] + 4 H+, proton [thylakoidLumen] | several | 3.6.3.14 | ATIshikawa_CG10160 and ATIshikawa_CG10260 and ATIshikawa_CG10350 and ATIshikawa_CG10600 and AtCg00130 and AtCg00140 | -
ATPase | Adenosine 5-diphosphate [chloroplast] + Orthophosphate [chloroplast] + 4 H+, proton [thylakoidLumen] + 0.032 prot_G01597 [chloroplast] + 0.0328775 prot_G01654 [chloroplast] + 0.00650071 prot_G01693 [chloroplast] + 0.0162728 prot_G01722 [chloroplast] + 0.0149979 prot_P56759 [chloroplast] + 0.00568091 prot_P56760 [chloroplast] => H2O, water [chloroplast] + Adenosine 5-triphosphate [chloroplast] + 3 H+, proton [chloroplast] | several | 3.6.3.14 | ATIshikawa_CG10150 and ATIshikawa_CG10270 and ATIshikawa_CG10350 and ATIshikawa_CG10600 and AtCg00130 and AtCg00140 | -
ATPase (reversible) | H2O, water [chloroplast] + Adenosine 5-triphosphate [chloroplast] + 3 H+, proton [chloroplast] + 0.032 prot_G01597 [chloroplast] + 0.0328775 prot_G01654 [chloroplast] + 0.00650071 prot_G01693 [chloroplast] + 0.0162728 prot_G01722 [chloroplast] + 0.0149979 prot_P56759 [chloroplast] + 0.00568091 prot_P56760 [chloroplast] => Adenosine 5-diphosphate [chloroplast] + Orthophosphate [chloroplast] + 4 H+, proton [thylakoidLumen] | several | 3.6.3.14 | ATIshikawa_CG10150 and ATIshikawa_CG10270 and ATIshikawa_CG10350 and ATIshikawa_CG10600 and AtCg00130 and AtCg00140 | -
ATPase | Adenosine 5-diphosphate [chloroplast] + Orthophosphate [chloroplast] + 4 H+, proton [thylakoidLumen] + 0.0162728 prot_G01580 [chloroplast] + 0.032 prot_G01657 [chloroplast] + 0.00650071 prot_G01693 [chloroplast] + 0.0328775 prot_G01702 [chloroplast] + 0.0149979 prot_P56759 [chloroplast] + 0.00568091 prot_P56760 [chloroplast] => H2O, water [chloroplast] + Adenosine 5-triphosphate [chloroplast] + 3 H+, proton [chloroplast] | several | 3.6.3.14 | ATIshikawa_CG10030 and ATIshikawa_CG10260 and ATIshikawa_CG10350 and ATIshikawa_CG10730 and AtCg00130 and AtCg00140 | -
ATPase (reversible) | H2O, water [chloroplast] + Adenosine 5-triphosphate [chloroplast] + 3 H+, proton [chloroplast] + 0.0162728 prot_G01580 [chloroplast] + 0.032 prot_G01657 [chloroplast] + 0.00650071 prot_G01693 [chloroplast] + 0.0328775 prot_G01702 [chloroplast] + 0.0149979 prot_P56759 [chloroplast] + 0.00568091 prot_P56760 [chloroplast] => Adenosine 5-diphosphate [chloroplast] + Orthophosphate [chloroplast] + 4 H+, proton [thylakoidLumen] | several | 3.6.3.14 | ATIshikawa_CG10030 and ATIshikawa_CG10260 and ATIshikawa_CG10350 and ATIshikawa_CG10730 and AtCg00130 and AtCg00140 | -
ATPase | Adenosine 5-diphosphate [chloroplast] + Orthophosphate [chloroplast] + 4 H+, proton [thylakoidLumen] + 0.0162728 prot_G01580 [chloroplast] + 0.032 prot_G01597 [chloroplast] + 0.00481268 prot_G01626 [chloroplast] + 0.0328775 prot_G01654 [chloroplast] + 0.0149979 prot_P56759 [chloroplast] + 0.00568091 prot_P56760 [chloroplast] => H2O, water [chloroplast] + Adenosine 5-triphosphate [chloroplast] + 3 H+, proton [chloroplast] | several | 3.6.3.14 | ATIshikawa_CG10030 and ATIshikawa_CG10150 and ATIshikawa_CG10590 and ATIshikawa_CG10600 and AtCg00130 and AtCg00140 | -
ATPase (reversible) | H2O, water [chloroplast] + Adenosine 5-triphosphate [chloroplast] + 3 H+, proton [chloroplast] + 0.0162728 prot_G01580 [chloroplast] + 0.032 prot_G01597 [chloroplast] + 0.00481268 prot_G01626 [chloroplast] + 0.0328775 prot_G01654 [chloroplast] + 0.0149979 prot_P56759 [chloroplast] + 0.00568091 prot_P56760 [chloroplast] => Adenosine 5-diphosphate [chloroplast] + Orthophosphate [chloroplast] + 4 H+, proton [thylakoidLumen] | several | 3.6.3.14 | ATIshikawa_CG10030 and ATIshikawa_CG10150 and ATIshikawa_CG10590 and ATIshikawa_CG10600 and AtCg00130 and AtCg00140 | -
ATPase | Adenosine 5-diphosphate [chloroplast] + Orthophosphate [chloroplast] + 4 H+, proton [thylakoidLumen] + 0.0328775 prot_G01641 [chloroplast] + 0.032 prot_G01657 [chloroplast] + 0.00650071 prot_G01693 [chloroplast] + 0.0162728 prot_G01722 [chloroplast] + 0.0149979 prot_P56759 [chloroplast] + 0.00568091 prot_P56760 [chloroplast] => H2O, water [chloroplast] + Adenosine 5-triphosphate [chloroplast] + 3 H+, proton [chloroplast] | several | 3.6.3.14 | ATIshikawa_CG10020 and ATIshikawa_CG10270 and ATIshikawa_CG10350 and ATIshikawa_CG10730 and AtCg00130 and AtCg00140 | -
ATPase (reversible) | H2O, water [chloroplast] + Adenosine 5-triphosphate [chloroplast] + 3 H+, proton [chloroplast] + 0.0328775 prot_G01641 [chloroplast] + 0.032 prot_G01657 [chloroplast] + 0.00650071 prot_G01693 [chloroplast] + 0.0162728 prot_G01722 [chloroplast] + 0.0149979 prot_P56759 [chloroplast] + 0.00568091 prot_P56760 [chloroplast] => Adenosine 5-diphosphate [chloroplast] + Orthophosphate [chloroplast] + 4 H+, proton [thylakoidLumen] | several | 3.6.3.14 | ATIshikawa_CG10020 and ATIshikawa_CG10270 and ATIshikawa_CG10350 and ATIshikawa_CG10730 and AtCg00130 and AtCg00140 | -
ATPase | Adenosine 5-diphosphate [chloroplast] + Orthophosphate [chloroplast] + 4 H+, proton [thylakoidLumen] + 0.032 prot_G01597 [chloroplast] + 0.0162728 prot_G01622 [chloroplast] + 0.00481268 prot_G01626 [chloroplast] + 0.0328775 prot_G01641 [chloroplast] + 0.0149979 prot_P56759 [chloroplast] + 0.00568091 prot_P56760 [chloroplast] => H2O, water [chloroplast] + Adenosine 5-triphosphate [chloroplast] + 3 H+, proton [chloroplast] | several | 3.6.3.14 | ATIshikawa_CG10020 and ATIshikawa_CG10160 and ATIshikawa_CG10590 and ATIshikawa_CG10600 and AtCg00130 and AtCg00140 | -
ATPase (reversible) | H2O, water [chloroplast] + Adenosine 5-triphosphate [chloroplast] + 3 H+, proton [chloroplast] + 0.032 prot_G01597 [chloroplast] + 0.0162728 prot_G01622 [chloroplast] + 0.00481268 prot_G01626 [chloroplast] + 0.0328775 prot_G01641 [chloroplast] + 0.0149979 prot_P56759 [chloroplast] + 0.00568091 prot_P56760 [chloroplast] => Adenosine 5-diphosphate [chloroplast] + Orthophosphate [chloroplast] + 4 H+, proton [thylakoidLumen] | several | 3.6.3.14 | ATIshikawa_CG10020 and ATIshikawa_CG10160 and ATIshikawa_CG10590 and ATIshikawa_CG10600 and AtCg00130 and AtCg00140 | -
ATPase | Adenosine 5-diphosphate [chloroplast] + Orthophosphate [chloroplast] + 4 H+, proton [thylakoidLumen] + 0.00481268 prot_G01568 [chloroplast] + 0.0162728 prot_G01580 [chloroplast] + 0.032 prot_G01597 [chloroplast] + 0.0328775 prot_G01641 [chloroplast] + 0.0149979 prot_P56759 [chloroplast] + 0.00568091 prot_P56760 [chloroplast] => H2O, water [chloroplast] + Adenosine 5-triphosphate [chloroplast] + 3 H+, proton [chloroplast] | several | 3.6.3.14 | ATIshikawa_CG10020 and ATIshikawa_CG10030 and ATIshikawa_CG10600 and ATIshikawa_CG10720 and AtCg00130 and AtCg00140 | -
ATPase (reversible) | H2O, water [chloroplast] + Adenosine 5-triphosphate [chloroplast] + 3 H+, proton [chloroplast] + 0.00481268 prot_G01568 [chloroplast] + 0.0162728 prot_G01580 [chloroplast] + 0.032 prot_G01597 [chloroplast] + 0.0328775 prot_G01641 [chloroplast] + 0.0149979 prot_P56759 [chloroplast] + 0.00568091 prot_P56760 [chloroplast] => Adenosine 5-diphosphate [chloroplast] + Orthophosphate [chloroplast] + 4 H+, proton [thylakoidLumen] | several | 3.6.3.14 | ATIshikawa_CG10020 and ATIshikawa_CG10030 and ATIshikawa_CG10600 and ATIshikawa_CG10720 and AtCg00130 and AtCg00140 | -
ATPase | Adenosine 5-diphosphate [chloroplast] + Orthophosphate [chloroplast] + 4 H+, proton [thylakoidLumen] + 0.0162728 prot_G01580 [chloroplast] + 0.00481268 prot_G01626 [chloroplast] + 0.0328775 prot_G01641 [chloroplast] + 0.032 prot_G01657 [chloroplast] + 0.0149979 prot_P56759 [chloroplast] + 0.00568091 prot_P56760 [chloroplast] => H2O, water [chloroplast] + Adenosine 5-triphosphate [chloroplast] + 3 H+, proton [chloroplast] | several | 3.6.3.14 | ATIshikawa_CG10020 and ATIshikawa_CG10030 and ATIshikawa_CG10590 and ATIshikawa_CG10730 and AtCg00130 and AtCg00140 | -
ATPase (reversible) | H2O, water [chloroplast] + Adenosine 5-triphosphate [chloroplast] + 3 H+, proton [chloroplast] + 0.0162728 prot_G01580 [chloroplast] + 0.00481268 prot_G01626 [chloroplast] + 0.0328775 prot_G01641 [chloroplast] + 0.032 prot_G01657 [chloroplast] + 0.0149979 prot_P56759 [chloroplast] + 0.00568091 prot_P56760 [chloroplast] => Adenosine 5-diphosphate [chloroplast] + Orthophosphate [chloroplast] + 4 H+, proton [thylakoidLumen] | several | 3.6.3.14 | ATIshikawa_CG10020 and ATIshikawa_CG10030 and ATIshikawa_CG10590 and ATIshikawa_CG10730 and AtCg00130 and AtCg00140 | -
ATPase | Adenosine 5-diphosphate [chloroplast] + Orthophosphate [chloroplast] + 4 H+, proton [thylakoidLumen] + 0.032 prot_G01543 [chloroplast] + 0.0162728 prot_G01580 [chloroplast] + 0.0328775 prot_G01641 [chloroplast] + 0.00650071 prot_G01693 [chloroplast] + 0.0149979 prot_P56759 [chloroplast] + 0.00568091 prot_P56760 [chloroplast] => H2O, water [chloroplast] + Adenosine 5-triphosphate [chloroplast] + 3 H+, proton [chloroplast] | several | 3.6.3.14 | ATIshikawa_CG10020 and ATIshikawa_CG10030 and ATIshikawa_CG10350 and ATIshikawa_CG10880 and AtCg00130 and AtCg00140 | -
ATPase (reversible) | H2O, water [chloroplast] + Adenosine 5-triphosphate [chloroplast] + 3 H+, proton [chloroplast] + 0.032 prot_G01543 [chloroplast] + 0.0162728 prot_G01580 [chloroplast] + 0.0328775 prot_G01641 [chloroplast] + 0.00650071 prot_G01693 [chloroplast] + 0.0149979 prot_P56759 [chloroplast] + 0.00568091 prot_P56760 [chloroplast] => Adenosine 5-diphosphate [chloroplast] + Orthophosphate [chloroplast] + 4 H+, proton [thylakoidLumen] | several | 3.6.3.14 | ATIshikawa_CG10020 and ATIshikawa_CG10030 and ATIshikawa_CG10350 and ATIshikawa_CG10880 and AtCg00130 and AtCg00140 | -
ATPase | Adenosine 5-diphosphate [chloroplast] + Orthophosphate [chloroplast] + 4 H+, proton [thylakoidLumen] + 0.0162728 prot_G01580 [chloroplast] + 0.00481268 prot_G01617 [chloroplast] + 0.0328775 prot_G01702 [chloroplast] + 0.032 prot_G01709 [chloroplast] + 0.0149979 prot_P56759 [chloroplast] + 0.00568091 prot_P56760 [chloroplast] => H2O, water [chloroplast] + Adenosine 5-triphosphate [chloroplast] + 3 H+, proton [chloroplast] | several | 3.6.3.14 | ATIshikawa_CG10030 and ATIshikawa_CG10260 and ATIshikawa_CG10990 and ATIshikawa_CG11110 and AtCg00130 and AtCg00140 | -
ATPase (reversible) | H2O, water [chloroplast] + Adenosine 5-triphosphate [chloroplast] + 3 H+, proton [chloroplast] + 0.0162728 prot_G01580 [chloroplast] + 0.00481268 prot_G01617 [chloroplast] + 0.0328775 prot_G01702 [chloroplast] + 0.032 prot_G01709 [chloroplast] + 0.0149979 prot_P56759 [chloroplast] + 0.00568091 prot_P56760 [chloroplast] => Adenosine 5-diphosphate [chloroplast] + Orthophosphate [chloroplast] + 4 H+, proton [thylakoidLumen] | several | 3.6.3.14 | ATIshikawa_CG10030 and ATIshikawa_CG10260 and ATIshikawa_CG10990 and ATIshikawa_CG11110 and AtCg00130 and AtCg00140 | -
ATPase | Adenosine 5-diphosphate [chloroplast] + Orthophosphate [chloroplast] + 4 H+, proton [thylakoidLumen] + 0.032 prot_G01597 [chloroplast] + 0.0162728 prot_G01622 [chloroplast] + 0.0328775 prot_G01654 [chloroplast] + 0.00650071 prot_G01693 [chloroplast] + 0.0149979 prot_P56759 [chloroplast] + 0.00568091 prot_P56760 [chloroplast] => H2O, water [chloroplast] + Adenosine 5-triphosphate [chloroplast] + 3 H+, proton [chloroplast] | several | 3.6.3.14 | ATIshikawa_CG10150 and ATIshikawa_CG10160 and ATIshikawa_CG10350 and ATIshikawa_CG10600 and AtCg00130 and AtCg00140 | -
ATPase (reversible) | H2O, water [chloroplast] + Adenosine 5-triphosphate [chloroplast] + 3 H+, proton [chloroplast] + 0.032 prot_G01597 [chloroplast] + 0.0162728 prot_G01622 [chloroplast] + 0.0328775 prot_G01654 [chloroplast] + 0.00650071 prot_G01693 [chloroplast] + 0.0149979 prot_P56759 [chloroplast] + 0.00568091 prot_P56760 [chloroplast] => Adenosine 5-diphosphate [chloroplast] + Orthophosphate [chloroplast] + 4 H+, proton [thylakoidLumen] | several | 3.6.3.14 | ATIshikawa_CG10150 and ATIshikawa_CG10160 and ATIshikawa_CG10350 and ATIshikawa_CG10600 and AtCg00130 and AtCg00140 | -
ATPase | Adenosine 5-diphosphate [chloroplast] + Orthophosphate [chloroplast] + 4 H+, proton [thylakoidLumen] + 0.0162728 prot_G01580 [chloroplast] + 0.0328775 prot_G01654 [chloroplast] + 0.032 prot_G01657 [chloroplast] + 0.00650071 prot_G01693 [chloroplast] + 0.0149979 prot_P56759 [chloroplast] + 0.00568091 prot_P56760 [chloroplast] => H2O, water [chloroplast] + Adenosine 5-triphosphate [chloroplast] + 3 H+, proton [chloroplast] | several | 3.6.3.14 | ATIshikawa_CG10030 and ATIshikawa_CG10150 and ATIshikawa_CG10350 and ATIshikawa_CG10730 and AtCg00130 and AtCg00140 | -
ATPase (reversible) | H2O, water [chloroplast] + Adenosine 5-triphosphate [chloroplast] + 3 H+, proton [chloroplast] + 0.0162728 prot_G01580 [chloroplast] + 0.0328775 prot_G01654 [chloroplast] + 0.032 prot_G01657 [chloroplast] + 0.00650071 prot_G01693 [chloroplast] + 0.0149979 prot_P56759 [chloroplast] + 0.00568091 prot_P56760 [chloroplast] => Adenosine 5-diphosphate [chloroplast] + Orthophosphate [chloroplast] + 4 H+, proton [thylakoidLumen] | several | 3.6.3.14 | ATIshikawa_CG10030 and ATIshikawa_CG10150 and ATIshikawa_CG10350 and ATIshikawa_CG10730 and AtCg00130 and AtCg00140 | -
ATPase | Adenosine 5-diphosphate [chloroplast] + Orthophosphate [chloroplast] + 4 H+, proton [thylakoidLumen] + 0.0162728 prot_G01622 [chloroplast] + 0.0328775 prot_G01641 [chloroplast] + 0.032 prot_G01657 [chloroplast] + 0.00650071 prot_G01693 [chloroplast] + 0.0149979 prot_P56759 [chloroplast] + 0.00568091 prot_P56760 [chloroplast] => H2O, water [chloroplast] + Adenosine 5-triphosphate [chloroplast] + 3 H+, proton [chloroplast] | several | 3.6.3.14 | ATIshikawa_CG10020 and ATIshikawa_CG10160 and ATIshikawa_CG10350 and ATIshikawa_CG10730 and AtCg00130 and AtCg00140 | -
ATPase (reversible) | H2O, water [chloroplast] + Adenosine 5-triphosphate [chloroplast] + 3 H+, proton [chloroplast] + 0.0162728 prot_G01622 [chloroplast] + 0.0328775 prot_G01641 [chloroplast] + 0.032 prot_G01657 [chloroplast] + 0.00650071 prot_G01693 [chloroplast] + 0.0149979 prot_P56759 [chloroplast] + 0.00568091 prot_P56760 [chloroplast] => Adenosine 5-diphosphate [chloroplast] + Orthophosphate [chloroplast] + 4 H+, proton [thylakoidLumen] | several | 3.6.3.14 | ATIshikawa_CG10020 and ATIshikawa_CG10160 and ATIshikawa_CG10350 and ATIshikawa_CG10730 and AtCg00130 and AtCg00140 | -
ATPase | Adenosine 5-diphosphate [chloroplast] + Orthophosphate [chloroplast] + 4 H+, proton [thylakoidLumen] + 0.0162728 prot_G01580 [chloroplast] + 0.032 prot_G01597 [chloroplast] + 0.00650071 prot_G01693 [chloroplast] + 0.0328775 prot_G01702 [chloroplast] + 0.0149979 prot_P56759 [chloroplast] + 0.00568091 prot_P56760 [chloroplast] => H2O, water [chloroplast] + Adenosine 5-triphosphate [chloroplast] + 3 H+, proton [chloroplast] | several | 3.6.3.14 | ATIshikawa_CG10030 and ATIshikawa_CG10260 and ATIshikawa_CG10350 and ATIshikawa_CG10600 and AtCg00130 and AtCg00140 | -
ATPase (reversible) | H2O, water [chloroplast] + Adenosine 5-triphosphate [chloroplast] + 3 H+, proton [chloroplast] + 0.0162728 prot_G01580 [chloroplast] + 0.032 prot_G01597 [chloroplast] + 0.00650071 prot_G01693 [chloroplast] + 0.0328775 prot_G01702 [chloroplast] + 0.0149979 prot_P56759 [chloroplast] + 0.00568091 prot_P56760 [chloroplast] => Adenosine 5-diphosphate [chloroplast] + Orthophosphate [chloroplast] + 4 H+, proton [thylakoidLumen] | several | 3.6.3.14 | ATIshikawa_CG10030 and ATIshikawa_CG10260 and ATIshikawa_CG10350 and ATIshikawa_CG10600 and AtCg00130 and AtCg00140 | -
ATPase | Adenosine 5-diphosphate [chloroplast] + Orthophosphate [chloroplast] + 4 H+, proton [thylakoidLumen] + 0.032 prot_G01597 [chloroplast] + 0.0328775 prot_G01641 [chloroplast] + 0.00650071 prot_G01693 [chloroplast] + 0.0162728 prot_G01722 [chloroplast] + 0.0149979 prot_P56759 [chloroplast] + 0.00568091 prot_P56760 [chloroplast] => H2O, water [chloroplast] + Adenosine 5-triphosphate [chloroplast] + 3 H+, proton [chloroplast] | several | 3.6.3.14 | ATIshikawa_CG10020 and ATIshikawa_CG10270 and ATIshikawa_CG10350 and ATIshikawa_CG10600 and AtCg00130 and AtCg00140 | -
ATPase (reversible) | H2O, water [chloroplast] + Adenosine 5-triphosphate [chloroplast] + 3 H+, proton [chloroplast] + 0.032 prot_G01597 [chloroplast] + 0.0328775 prot_G01641 [chloroplast] + 0.00650071 prot_G01693 [chloroplast] + 0.0162728 prot_G01722 [chloroplast] + 0.0149979 prot_P56759 [chloroplast] + 0.00568091 prot_P56760 [chloroplast] => Adenosine 5-diphosphate [chloroplast] + Orthophosphate [chloroplast] + 4 H+, proton [thylakoidLumen] | several | 3.6.3.14 | ATIshikawa_CG10020 and ATIshikawa_CG10270 and ATIshikawa_CG10350 and ATIshikawa_CG10600 and AtCg00130 and AtCg00140 | -
ATPase | Adenosine 5-diphosphate [chloroplast] + Orthophosphate [chloroplast] + 4 H+, proton [thylakoidLumen] + 0.0162728 prot_G01580 [chloroplast] + 0.032 prot_G01597 [chloroplast] + 0.00481268 prot_G01626 [chloroplast] + 0.0328775 prot_G01641 [chloroplast] + 0.0149979 prot_P56759 [chloroplast] + 0.00568091 prot_P56760 [chloroplast] => H2O, water [chloroplast] + Adenosine 5-triphosphate [chloroplast] + 3 H+, proton [chloroplast] | several | 3.6.3.14 | ATIshikawa_CG10020 and ATIshikawa_CG10030 and ATIshikawa_CG10590 and ATIshikawa_CG10600 and AtCg00130 and AtCg00140 | -
ATPase (reversible) | H2O, water [chloroplast] + Adenosine 5-triphosphate [chloroplast] + 3 H+, proton [chloroplast] + 0.0162728 prot_G01580 [chloroplast] + 0.032 prot_G01597 [chloroplast] + 0.00481268 prot_G01626 [chloroplast] + 0.0328775 prot_G01641 [chloroplast] + 0.0149979 prot_P56759 [chloroplast] + 0.00568091 prot_P56760 [chloroplast] => Adenosine 5-diphosphate [chloroplast] + Orthophosphate [chloroplast] + 4 H+, proton [thylakoidLumen] | several | 3.6.3.14 | ATIshikawa_CG10020 and ATIshikawa_CG10030 and ATIshikawa_CG10590 and ATIshikawa_CG10600 and AtCg00130 and AtCg00140 | -
ATPase | Adenosine 5-diphosphate [chloroplast] + Orthophosphate [chloroplast] + 4 H+, proton [thylakoidLumen] + 0.0162728 prot_G01580 [chloroplast] + 0.032 prot_G01597 [chloroplast] + 0.0328775 prot_G01654 [chloroplast] + 0.00650071 prot_G01693 [chloroplast] + 0.0149979 prot_P56759 [chloroplast] + 0.00568091 prot_P56760 [chloroplast] => H2O, water [chloroplast] + Adenosine 5-triphosphate [chloroplast] + 3 H+, proton [chloroplast] | several | 3.6.3.14 | ATIshikawa_CG10030 and ATIshikawa_CG10150 and ATIshikawa_CG10350 and ATIshikawa_CG10600 and AtCg00130 and AtCg00140 | -
ATPase (reversible) | H2O, water [chloroplast] + Adenosine 5-triphosphate [chloroplast] + 3 H+, proton [chloroplast] + 0.0162728 prot_G01580 [chloroplast] + 0.032 prot_G01597 [chloroplast] + 0.0328775 prot_G01654 [chloroplast] + 0.00650071 prot_G01693 [chloroplast] + 0.0149979 prot_P56759 [chloroplast] + 0.00568091 prot_P56760 [chloroplast] => Adenosine 5-diphosphate [chloroplast] + Orthophosphate [chloroplast] + 4 H+, proton [thylakoidLumen] | several | 3.6.3.14 | ATIshikawa_CG10030 and ATIshikawa_CG10150 and ATIshikawa_CG10350 and ATIshikawa_CG10600 and AtCg00130 and AtCg00140 | -
ATPase | Adenosine 5-diphosphate [chloroplast] + Orthophosphate [chloroplast] + 4 H+, proton [thylakoidLumen] + 0.032 prot_G01597 [chloroplast] + 0.0162728 prot_G01622 [chloroplast] + 0.0328775 prot_G01641 [chloroplast] + 0.00650071 prot_G01693 [chloroplast] + 0.0149979 prot_P56759 [chloroplast] + 0.00568091 prot_P56760 [chloroplast] => H2O, water [chloroplast] + Adenosine 5-triphosphate [chloroplast] + 3 H+, proton [chloroplast] | several | 3.6.3.14 | ATIshikawa_CG10020 and ATIshikawa_CG10160 and ATIshikawa_CG10350 and ATIshikawa_CG10600 and AtCg00130 and AtCg00140 | -
ATPase (reversible) | H2O, water [chloroplast] + Adenosine 5-triphosphate [chloroplast] + 3 H+, proton [chloroplast] + 0.032 prot_G01597 [chloroplast] + 0.0162728 prot_G01622 [chloroplast] + 0.0328775 prot_G01641 [chloroplast] + 0.00650071 prot_G01693 [chloroplast] + 0.0149979 prot_P56759 [chloroplast] + 0.00568091 prot_P56760 [chloroplast] => Adenosine 5-diphosphate [chloroplast] + Orthophosphate [chloroplast] + 4 H+, proton [thylakoidLumen] | several | 3.6.3.14 | ATIshikawa_CG10020 and ATIshikawa_CG10160 and ATIshikawa_CG10350 and ATIshikawa_CG10600 and AtCg00130 and AtCg00140 | -
ATPase | Adenosine 5-diphosphate [chloroplast] + Orthophosphate [chloroplast] + 4 H+, proton [thylakoidLumen] + 0.0162728 prot_G01580 [chloroplast] + 0.0328775 prot_G01641 [chloroplast] + 0.032 prot_G01657 [chloroplast] + 0.00650071 prot_G01693 [chloroplast] + 0.0149979 prot_P56759 [chloroplast] + 0.00568091 prot_P56760 [chloroplast] => H2O, water [chloroplast] + Adenosine 5-triphosphate [chloroplast] + 3 H+, proton [chloroplast] | several | 3.6.3.14 | ATIshikawa_CG10020 and ATIshikawa_CG10030 and ATIshikawa_CG10350 and ATIshikawa_CG10730 and AtCg00130 and AtCg00140 | -
ATPase (reversible) | H2O, water [chloroplast] + Adenosine 5-triphosphate [chloroplast] + 3 H+, proton [chloroplast] + 0.0162728 prot_G01580 [chloroplast] + 0.0328775 prot_G01641 [chloroplast] + 0.032 prot_G01657 [chloroplast] + 0.00650071 prot_G01693 [chloroplast] + 0.0149979 prot_P56759 [chloroplast] + 0.00568091 prot_P56760 [chloroplast] => Adenosine 5-diphosphate [chloroplast] + Orthophosphate [chloroplast] + 4 H+, proton [thylakoidLumen] | several | 3.6.3.14 | ATIshikawa_CG10020 and ATIshikawa_CG10030 and ATIshikawa_CG10350 and ATIshikawa_CG10730 and AtCg00130 and AtCg00140 | -
ATPase | Adenosine 5-diphosphate [chloroplast] + Orthophosphate [chloroplast] + 4 H+, proton [thylakoidLumen] + 0.0162728 prot_G01580 [chloroplast] + 0.032 prot_G01597 [chloroplast] + 0.0328775 prot_G01641 [chloroplast] + 0.00650071 prot_G01693 [chloroplast] + 0.0149979 prot_P56759 [chloroplast] + 0.00568091 prot_P56760 [chloroplast] => H2O, water [chloroplast] + Adenosine 5-triphosphate [chloroplast] + 3 H+, proton [chloroplast] | several | 3.6.3.14 | ATIshikawa_CG10020 and ATIshikawa_CG10030 and ATIshikawa_CG10350 and ATIshikawa_CG10600 and AtCg00130 and AtCg00140 | -
ATPase (reversible) | H2O, water [chloroplast] + Adenosine 5-triphosphate [chloroplast] + 3 H+, proton [chloroplast] + 0.0162728 prot_G01580 [chloroplast] + 0.032 prot_G01597 [chloroplast] + 0.0328775 prot_G01641 [chloroplast] + 0.00650071 prot_G01693 [chloroplast] + 0.0149979 prot_P56759 [chloroplast] + 0.00568091 prot_P56760 [chloroplast] => Adenosine 5-diphosphate [chloroplast] + Orthophosphate [chloroplast] + 4 H+, proton [thylakoidLumen] | several | 3.6.3.14 | ATIshikawa_CG10020 and ATIshikawa_CG10030 and ATIshikawa_CG10350 and ATIshikawa_CG10600 and AtCg00130 and AtCg00140 | -
ATPase | Adenosine 5-diphosphate [chloroplast] + Orthophosphate [chloroplast] + 4 H+, proton [thylakoidLumen] + 0.00481268 prot_G01572 [chloroplast] + 0.0162728 prot_G01580 [chloroplast] + 0.0328775 prot_G01654 [chloroplast] + 0.032 prot_G01709 [chloroplast] + 0.0149979 prot_P56759 [chloroplast] + 0.00568091 prot_P56760 [chloroplast] => H2O, water [chloroplast] + Adenosine 5-triphosphate [chloroplast] + 3 H+, proton [chloroplast] | several | 3.6.3.14 | ATIshikawa_CG10030 and ATIshikawa_CG10150 and ATIshikawa_CG11100 and ATIshikawa_CG11110 and AtCg00130 and AtCg00140 | -
ATPase (reversible) | H2O, water [chloroplast] + Adenosine 5-triphosphate [chloroplast] + 3 H+, proton [chloroplast] + 0.00481268 prot_G01572 [chloroplast] + 0.0162728 prot_G01580 [chloroplast] + 0.0328775 prot_G01654 [chloroplast] + 0.032 prot_G01709 [chloroplast] + 0.0149979 prot_P56759 [chloroplast] + 0.00568091 prot_P56760 [chloroplast] => Adenosine 5-diphosphate [chloroplast] + Orthophosphate [chloroplast] + 4 H+, proton [thylakoidLumen] | several | 3.6.3.14 | ATIshikawa_CG10030 and ATIshikawa_CG10150 and ATIshikawa_CG11100 and ATIshikawa_CG11110 and AtCg00130 and AtCg00140 | -
ATPase | Adenosine 5-diphosphate [chloroplast] + Orthophosphate [chloroplast] + 4 H+, proton [thylakoidLumen] + 0.00481268 prot_G01572 [chloroplast] + 0.0328775 prot_G01702 [chloroplast] + 0.032 prot_G01709 [chloroplast] + 0.0162728 prot_G01722 [chloroplast] + 0.0149979 prot_P56759 [chloroplast] + 0.00568091 prot_P56760 [chloroplast] => H2O, water [chloroplast] + Adenosine 5-triphosphate [chloroplast] + 3 H+, proton [chloroplast] | several | 3.6.3.14 | ATIshikawa_CG10260 and ATIshikawa_CG10270 and ATIshikawa_CG11100 and ATIshikawa_CG11110 and AtCg00130 and AtCg00140 | -
ATPase (reversible) | H2O, water [chloroplast] + Adenosine 5-triphosphate [chloroplast] + 3 H+, proton [chloroplast] + 0.00481268 prot_G01572 [chloroplast] + 0.0328775 prot_G01702 [chloroplast] + 0.032 prot_G01709 [chloroplast] + 0.0162728 prot_G01722 [chloroplast] + 0.0149979 prot_P56759 [chloroplast] + 0.00568091 prot_P56760 [chloroplast] => Adenosine 5-diphosphate [chloroplast] + Orthophosphate [chloroplast] + 4 H+, proton [thylakoidLumen] | several | 3.6.3.14 | ATIshikawa_CG10260 and ATIshikawa_CG10270 and ATIshikawa_CG11100 and ATIshikawa_CG11110 and AtCg00130 and AtCg00140 | -
ATPase | Adenosine 5-diphosphate [chloroplast] + Orthophosphate [chloroplast] + 4 H+, proton [thylakoidLumen] + 0.00481268 prot_G01572 [chloroplast] + 0.0328775 prot_G01641 [chloroplast] + 0.0186702 prot_G01691 [chloroplast] + 0.0162728 prot_G01722 [chloroplast] + 0.0149979 prot_P56759 [chloroplast] + 0.00568091 prot_P56760 [chloroplast] => H2O, water [chloroplast] + Adenosine 5-triphosphate [chloroplast] + 3 H+, proton [chloroplast] | several | 3.6.3.14 | ATIshikawa_CG10020 and ATIshikawa_CG10270 and ATIshikawa_CG11000 and ATIshikawa_CG11100 and AtCg00130 and AtCg00140 | -
ATPase (reversible) | H2O, water [chloroplast] + Adenosine 5-triphosphate [chloroplast] + 3 H+, proton [chloroplast] + 0.00481268 prot_G01572 [chloroplast] + 0.0328775 prot_G01641 [chloroplast] + 0.0186702 prot_G01691 [chloroplast] + 0.0162728 prot_G01722 [chloroplast] + 0.0149979 prot_P56759 [chloroplast] + 0.00568091 prot_P56760 [chloroplast] => Adenosine 5-diphosphate [chloroplast] + Orthophosphate [chloroplast] + 4 H+, proton [thylakoidLumen] | several | 3.6.3.14 | ATIshikawa_CG10020 and ATIshikawa_CG10270 and ATIshikawa_CG11000 and ATIshikawa_CG11100 and AtCg00130 and AtCg00140 | -
ATPase | Adenosine 5-diphosphate [chloroplast] + Orthophosphate [chloroplast] + 4 H+, proton [thylakoidLumen] + 0.00481268 prot_G01617 [chloroplast] + 0.0328775 prot_G01641 [chloroplast] + 0.032 prot_G01709 [chloroplast] + 0.0162728 prot_G01722 [chloroplast] + 0.0149979 prot_P56759 [chloroplast] + 0.00568091 prot_P56760 [chloroplast] => H2O, water [chloroplast] + Adenosine 5-triphosphate [chloroplast] + 3 H+, proton [chloroplast] | several | 3.6.3.14 | ATIshikawa_CG10020 and ATIshikawa_CG10270 and ATIshikawa_CG10990 and ATIshikawa_CG11110 and AtCg00130 and AtCg00140 | -
ATPase (reversible) | H2O, water [chloroplast] + Adenosine 5-triphosphate [chloroplast] + 3 H+, proton [chloroplast] + 0.00481268 prot_G01617 [chloroplast] + 0.0328775 prot_G01641 [chloroplast] + 0.032 prot_G01709 [chloroplast] + 0.0162728 prot_G01722 [chloroplast] + 0.0149979 prot_P56759 [chloroplast] + 0.00568091 prot_P56760 [chloroplast] => Adenosine 5-diphosphate [chloroplast] + Orthophosphate [chloroplast] + 4 H+, proton [thylakoidLumen] | several | 3.6.3.14 | ATIshikawa_CG10020 and ATIshikawa_CG10270 and ATIshikawa_CG10990 and ATIshikawa_CG11110 and AtCg00130 and AtCg00140 | -
ATPase | Adenosine 5-diphosphate [chloroplast] + Orthophosphate [chloroplast] + 4 H+, proton [thylakoidLumen] + 0.00481268 prot_G01572 [chloroplast] + 0.0162728 prot_G01622 [chloroplast] + 0.0328775 prot_G01702 [chloroplast] + 0.032 prot_G01709 [chloroplast] + 0.0149979 prot_P56759 [chloroplast] + 0.00568091 prot_P56760 [chloroplast] => H2O, water [chloroplast] + Adenosine 5-triphosphate [chloroplast] + 3 H+, proton [chloroplast] | several | 3.6.3.14 | ATIshikawa_CG10160 and ATIshikawa_CG10260 and ATIshikawa_CG11100 and ATIshikawa_CG11110 and AtCg00130 and AtCg00140 | -
ATPase (reversible) | H2O, water [chloroplast] + Adenosine 5-triphosphate [chloroplast] + 3 H+, proton [chloroplast] + 0.00481268 prot_G01572 [chloroplast] + 0.0162728 prot_G01622 [chloroplast] + 0.0328775 prot_G01702 [chloroplast] + 0.032 prot_G01709 [chloroplast] + 0.0149979 prot_P56759 [chloroplast] + 0.00568091 prot_P56760 [chloroplast] => Adenosine 5-diphosphate [chloroplast] + Orthophosphate [chloroplast] + 4 H+, proton [thylakoidLumen] | several | 3.6.3.14 | ATIshikawa_CG10160 and ATIshikawa_CG10260 and ATIshikawa_CG11100 and ATIshikawa_CG11110 and AtCg00130 and AtCg00140 | -
ATPase | Adenosine 5-diphosphate [chloroplast] + Orthophosphate [chloroplast] + 4 H+, proton [thylakoidLumen] + 0.00481268 prot_G01572 [chloroplast] + 0.0162728 prot_G01622 [chloroplast] + 0.0328775 prot_G01641 [chloroplast] + 0.032 prot_G01709 [chloroplast] + 0.0149979 prot_P56759 [chloroplast] + 0.00568091 prot_P56760 [chloroplast] => H2O, water [chloroplast] + Adenosine 5-triphosphate [chloroplast] + 3 H+, proton [chloroplast] | several | 3.6.3.14 | ATIshikawa_CG10020 and ATIshikawa_CG10160 and ATIshikawa_CG11100 and ATIshikawa_CG11110 and AtCg00130 and AtCg00140 | -
ATPase (reversible) | H2O, water [chloroplast] + Adenosine 5-triphosphate [chloroplast] + 3 H+, proton [chloroplast] + 0.00481268 prot_G01572 [chloroplast] + 0.0162728 prot_G01622 [chloroplast] + 0.0328775 prot_G01641 [chloroplast] + 0.032 prot_G01709 [chloroplast] + 0.0149979 prot_P56759 [chloroplast] + 0.00568091 prot_P56760 [chloroplast] => Adenosine 5-diphosphate [chloroplast] + Orthophosphate [chloroplast] + 4 H+, proton [thylakoidLumen] | several | 3.6.3.14 | ATIshikawa_CG10020 and ATIshikawa_CG10160 and ATIshikawa_CG11100 and ATIshikawa_CG11110 and AtCg00130 and AtCg00140 | -

Subsystem: Lightreactions